Path2Models BMID000000140534: Citrate cycle (TCA cycle)
Organism: Bacillus selenitireducens (strain ATCC 700615 / DSM 15326 / MLS10)
26 reactions and 47 genes.
The model assigns no subsystems; reactions are grouped by the KEGG pathway of their KEGG reaction, so a group may be only a fragment of its pathway. Arrows are two-way because the pipeline did not curate directions.

- H(+) + oxalatosuccinate(3-) <-> CO(2) + 2-oxoglutarate in the intracellular. oxalosuccinate carboxy-lyase (2-oxoglutarate-forming) (EC 1.1.1.41, 1.1.1.42, 4.1.1.-), encoded by Bsel_1354 or MetaCyc_GHLG_1416_MONOMER.
- 2 H(+) + CO(2) + 2 reduced ferredoxin + succinyl-CoA(5-) <-> CoA + 2 oxidized ferredoxin + 2-oxoglutarate in the intracellular. 2-oxoglutarate:ferredoxin oxidoreductase (decarboxylating) (EC 1.2.7.3), encoded by Bsel_1816 or Bsel_1817 or Bsel_2157 or Bsel_2158 or Bsel_2159 or Bsel_2160 or Bsel_1605 or Bsel_2044 or Bsel_2045 or Bsel_2254.
- 2 H(+) + 2-oxoglutarate + Thiamine diphosphate <-> CO(2) + 3-Carboxy-1-hydroxypropyl-ThPP in the intracellular. R00621 (EC 1.2.4.2), encoded by Bsel_2045 or Bsel_1605 or Bsel_1816 or Bsel_1817 or Bsel_2044 or Bsel_2157 or Bsel_2158 or Bsel_2159 or Bsel_2160 or Bsel_2254.
- [Dihydrolipoyllysine-residue succinyltransferase] S-succinyldihydrolipoyllysine + Thiamine diphosphate <-> 3-Carboxy-1-hydroxypropyl-ThPP + Enzyme N6-(lipoyl)lysine in the intracellular. R03316 (EC 1.2.4.2), encoded by Bsel_2045 or Bsel_1605 or Bsel_1816 or Bsel_1817 or Bsel_2044 or Bsel_2157 or Bsel_2158 or Bsel_2159 or Bsel_2160 or Bsel_2254.
- H(+) + [Dihydrolipoyllysine-residue acetyltransferase] S-acetyldihydrolipoyllysine + Thiamine diphosphate <-> 2-Hydroxyethyl-ThPP + Enzyme N6-(lipoyl)lysine in the intracellular. R03270 (EC 1.2.4.1), encoded by Bsel_0601 or Bsel_0602 or Bsel_1602 or Bsel_1603 or Bsel_0600 or Bsel_1604 or Bsel_1605 or Bsel_2254 or Bsel_1899 or Bsel_1900.
- H(+) + H(+) + pyruvate + Thiamine diphosphate <-> CO(2) + 2-Hydroxyethyl-ThPP in the intracellular. pyruvate:thiamin diphosphate acetaldehydetransferase (decarboxylating) (EC 1.2.4.1, 2.2.1.6, 4.1.1.1), encoded by Bsel_0601 or Bsel_0602 or Bsel_1602 or Bsel_1603 or Bsel_2528 or Bsel_2529 or Bsel_0600 or Bsel_1604 or Bsel_1605 or Bsel_2254 or Bsel_1899 or Bsel_1900 or MetaCyc_GHLG_644_MONOMER or MetaCyc_GHLG_1666_MONOMER.
- H(+) + CO(2) + reduced ferredoxin + acetyl-CoA(4-) <-> CoA + oxidized ferredoxin + pyruvate in the intracellular. pyruvate:ferredoxin 2-oxidoreductase (CoA-acetylating) (EC 1.2.7.-, 1.2.7.1), encoded by Bsel_1899 or Bsel_1900 or Bsel_0600 or Bsel_0601 or Bsel_0602 or Bsel_1602 or Bsel_1603 or Bsel_1604 or Bsel_1605 or Bsel_1991 or Bsel_2254 or MetaCyc_GHLG_1881_MONOMER or MetaCyc_GHLG_1964_MONOMER or MetaCyc_GHLG_2222_MONOMER or MetaCyc_GHLG_2940_MONOMER.
- pyruvate + ATP + bicarbonate <-> H(+) + oxaloacetate + ADP + phosphate in the intracellular. Pyruvate:carbon-dioxide ligase (ADP-forming) (EC 6.4.1.1), encoded by MetaCyc_GHLG_2338_MONOMER.
- H2O + acetyl-CoA(4-) + oxaloacetate <-> H(+) + CoA + citrate in the intracellular. acetyl-CoA:oxaloacetate C-acetyltransferase (thioester-hydrolysing) (EC 2.3.3.1, 2.3.3.3, 4.1.3.7), encoded by Bsel_1353 or MetaCyc_GHLG_1415_MONOMER.
- H2O + cis-aconitate(3-) <-> citrate in the intracellular. citrate hydro-lyase (cis-aconitate-forming) (EC 4.2.1.3, 4.2.1.4), encoded by Bsel_1873 or MetaCyc_GHLG_1937_MONOMER.
- CoA + citrate + ATP <-> acetyl-CoA(4-) + oxaloacetate + ADP + phosphate in the intracellular. acetyl-CoA:oxaloacetate C-acetyltransferase [(pro-S)-carboxymethyl-forming, ADP-phosphorylating] (EC 2.3.3.8, 4.1.3.6), encoded by Bsel_1353.
- dihydrolipoylprotein + acetyl-CoA(4-) <-> CoA + [Dihydrolipoyllysine-residue acetyltransferase] S-acetyldihydrolipoyllysine in the intracellular. acetyl-CoA:enzyme N6-(dihydrolipoyl)lysine S-acetyltransferase (EC 2.3.1.12), encoded by Bsel_0600 or Bsel_1604 or Bsel_0601 or Bsel_0602 or Bsel_1602 or Bsel_1603 or Bsel_1605 or Bsel_2254 or Bsel_1899 or Bsel_1900.
- H(+) + NADH(2-) + oxaloacetate <-> NAD(+) + (S)-malate in the intracellular. (S)-malate:NAD+ oxidoreductase (EC 1.1.1.299, 1.1.1.37, 1.1.1.38), encoded by Bsel_1355 or MetaCyc_GHLG_3379_MONOMER.
- H2O + fumarate(2-) <-> (S)-malate in the intracellular. (S)-malate hydro-lyase (fumarate-forming) (EC 4.2.1.2), encoded by Bsel_2052 or MetaCyc_GHLG_2117_MONOMER.
- H(+) + NADH(2-) + Enzyme N6-(lipoyl)lysine <-> dihydrolipoylprotein + NAD(+) in the intracellular. enzyme N6-(dihydrolipoyl)lysine:NAD+ oxidoreductase (EC 1.8.1.4), encoded by Bsel_1605 or Bsel_2254 or Bsel_1816 or Bsel_1817 or Bsel_2044 or Bsel_2045 or Bsel_2157 or Bsel_2158 or Bsel_2159 or Bsel_2160 or Bsel_2251 or Bsel_2252 or Bsel_2253 or Bsel_0600 or Bsel_0601 or Bsel_0602 or Bsel_1602 or Bsel_1603 or Bsel_1604 or Bsel_1899 or Bsel_1900.
- dihydrolipoylprotein + succinyl-CoA(5-) <-> CoA + [Dihydrolipoyllysine-residue succinyltransferase] S-succinyldihydrolipoyllysine in the intracellular. succinyl-CoA:enzyme N6-(dihydrolipoyl)lysine S-succinyltransferase (EC 2.3.1.61), encoded by Bsel_2044 or Bsel_1605 or Bsel_1816 or Bsel_1817 or Bsel_2045 or Bsel_2157 or Bsel_2158 or Bsel_2159 or Bsel_2160 or Bsel_2254.
- NAD(+) + isocitrate(3-) <-> NADH(2-) + CO(2) + 2-oxoglutarate in the intracellular. Isocitrate:NAD+ oxidoreductase (decarboxylating) (EC 1.1.1.286, 1.1.1.41), encoded by Bsel_1354.
- CO(2) + ADP + phosphoenolpyruvate <-> ATP + oxaloacetate in the intracellular. ATP:oxaloacetate carboxy-lyase (transphosphorylating;phosphoenolpyruvate-forming) (EC 4.1.1.49), encoded by Bsel_1004.
- H(+) + oxaloacetate + GTP <-> CO(2) + GDP(2-) + phosphoenolpyruvate in the intracellular. GTP:oxaloacetate carboxy-lyase (adding GTP;phosphoenolpyruvate-forming) (EC 4.1.1.32), encoded by Bsel_1004.
- H(+) + CO(2) + phosphoenolpyruvate + IDP <-> ITP(3-) + oxaloacetate in the intracellular. ITP:oxaloacetate carboxy-lyase (adding ITP; phosphoenolpyruvate-forming) (EC 4.1.1.32, 4.1.1.49), encoded by Bsel_1004.
- H(+) + phosphate + IDP + succinyl-CoA(5-) <-> CoA + succinate(2-) + ITP(3-) in the intracellular. Succinate:CoA ligase (IDP-forming) (EC 6.2.1.4), encoded by Bsel_1730 or Bsel_1731.
- ADP + phosphate + succinyl-CoA(5-) <-> CoA + succinate(2-) + ATP in the intracellular. Succinate:CoA ligase (ADP-forming) (EC 6.2.1.4, 6.2.1.5), encoded by Bsel_1730 or Bsel_1731.
- H(+) + CoA + succinate(2-) + GTP <-> GDP(2-) + phosphate + succinyl-CoA(5-) in the intracellular. Succinate:CoA ligase (GDP-forming) (EC 6.2.1.4), encoded by Bsel_1730 or Bsel_1731.
- succinate(2-) + Ubiquinone <-> Ubiquinol + fumarate(2-) in the intracellular. Succinate:ubiquinone oxidoreductase (EC 1.3.5.1), encoded by Bsel_1402 or Bsel_1403 or Bsel_1404.
- H(+) + oxalatosuccinate(3-) + NADPH <-> NADP(+) + isocitrate(3-) in the intracellular. Isocitrate:NADP+ oxidoreductase (EC 1.1.1.42), encoded by Bsel_1354.
- H2O + cis-aconitate(3-) <-> isocitrate(3-) in the intracellular. isocitrate hydro-lyase (cis-aconitate-forming) (EC 4.2.1.3), encoded by Bsel_1873.